Stanieria-Cyanosphaera (paromita98/RECONSTRUCTION-OF-GENOME-SCALE-METABOLIC-MODEL): L-aspartate degradation III (anaerobic)
Organism: Stanieria cyanosphaera
4 reactions and 2 genes.

- NH3 + ATP + L-Glutamate => Phosphate + H+ + ADP + L-Glutamine in the cytosol. L-Glutamate:ammonia ligase (ADP-forming) (EC 6.3.1.2), encoded by NC_019748_1_2174565_2173147.
- L-Aspartate => NH3 + Fumarate in the cytosol. L-Aspartate ammonia-lyase (EC 4.3.1.1), encoded by NC_019748_1_273229_274602.
- NH3 + ATP + Undecaprenyl-diphospho-N-acetylmuramoyl-(N-acetylglucosamine)-L-alanyl-D-glutamyl-L-lysyl-D-alanyl-D-alanine => Phosphate + H+ + ADP + Undecaprenyl-diphospho-N-acetylmuramoyl-(N-acetylglucosamine)-L-alanyl-D-glutaminyl-L-lysyl-D-alanyl-D-alanine in the cytosol. glutamine synthetase, putative (EC 6.3.1.2), encoded by NC_019748_1_2174565_2173147.
- NH3 + ATP + Undecaprenyl-diphospho-N-acetylmuramoyl--N-acetylglucosamine-L-ala-D-glu-meso-2-6-diaminopimeloyl-D-ala-D-ala => Phosphate + H+ + ADP + Undecaprenyl-diphospho-N-acetylmuramoyl-(N-acetylglucosamine)-L-alanyl-D-glutaminyl-meso-2,6-diaminopimeloyl-D-alanyl-D-alanine in the cytosol. glutamine synthetase, putative (EC 6.3.1.2), encoded by NC_019748_1_2174565_2173147.

Genes: NC_019748_1_2174565_2173147, NC_019748_1_273229_274602